One subsystem of AGORA 1.03 Proteus mirabilis ATCC 29906, a genome-scale metabolic model of Proteus mirabilis ATCC 29906: 3 reactions and 2 genes.

1. Choline-TMA lyase
   Choline -> acetaldehyde + trimethylamine  (cytosol)

2. Carnityl-CoA dehydratse, EC 4.2.1.149
   L-Carnitinyl-CoA <-> crotonobetainyl-CoA + Water  (cytosol)
   Genes: g.2021.peg.1460

3. Peptide-methionine thioredoxin-disulfide S-oxidoreductase
   Water + Peptide-L-methionine + Oxidized thioredoxin <-> Peptide-L-methionine (R)-S-oxide + Reduced thioredoxin  (cytosol)
   Genes: g.2021.peg.2015

Subsystem: Others